Glycerophospholipid metabolism in [Eubacterium] sp. 36 13 & CAG:86 & RUG185 (metagenomic species pangenome msp_0227)
Subsystem of Gut microbiome atlas model msp_0227, a genome-scale metabolic model of [Eubacterium] sp. 36 13 & CAG:86 & RUG185 (metagenomic species pangenome msp_0227). It holds 14 reactions.
The model file names no subsystems; reactions are grouped by the subsystem or pathway that their identifiers have in BiGG, VMH, KEGG or MetaCyc, so a group may be only a fragment of its pathway.

- H2O + Glycerophosphocholine -> Glycerol-3-phosphate + Choline in the cytosol. sn-Glycero-3-phosphocholine glycerophosphohydrolase (EC 3.1.4.2, 3.1.4.46), no gene assigned.
- FAD + Glycerol-3-phosphate <-> Glycerone-phosphate + FADH2 in the cytosol. sn-Glycerol-3-phosphate:(acceptor) 2-oxidoreductase (EC 1.1.99.5), no gene assigned.
- NADH + H+ + Glycerone-phosphate -> NAD + Glycerol-3-phosphate in the cytosol. sn-Glycerol-3-phosphate:NAD+ 2-oxidoreductase (EC 1.1.1.8, 1.1.1.94, 1.1.1.261), no gene assigned.
- CTP + Glycerol-3-phosphate <-> PPi + CDPglycerol in the cytosol. CTP:sn-glycerol-3-phosphate cytidylyltransferase (EC 2.7.7.39), no gene assigned.
- Glycerol-3-phosphate + CDP-diacylglycerol -> CMP + Phosphatidylglycerophosphate in the cytosol. CDPdiacylglycerol:sn-glycerol-3-phosphate 3-phosphatidyltransferase (EC 2.7.8.5), no gene assigned.
- H2O + Phosphatidylglycerophosphate -> Phosphate + H+ + Phosphatidylglycerol in the cytosol. Phosphatidylglycerophosphate phosphohydrolase (EC 3.1.3.27), no gene assigned.
- CDP-diacylglycerol + Phosphatidylglycerol -> CMP + Cardiolipin in the cytosol. rxn06081 (EC 2.7.8.-), no gene assigned.
- 2 Phosphatidylglycerol <-> Glycerol + Cardiolipin in the cytosol. cardiolipin synthase (EC 2.7.8.-), no gene assigned.
- H2O + Glycerophosphoethanolamine -> Glycerol-3-phosphate + Aminoethanol in the cytosol. sn-Glycero-3-phosphoethanolamine glycerophosphohydrolase (EC 3.1.4.2, 3.1.4.46), no gene assigned.
- CTP + Phosphocholine <-> PPi + CDPcholine in the cytosol. CTP:choline-phosphate cytidylyltransferase (EC 2.7.7.15), no gene assigned.
- CTP + 1,2-diacyl-sn-glycerol 3-phosphate <-> PPi + CDP-diacylglycerol in the cytosol. CTP:phosphatidate cytidyltransferase (EC 2.7.7.41), no gene assigned.
- S-Adenosyl-homocysteine + H+ + Lecithin -> S-Adenosyl-L-methionine + Phosphatidyl-N-dimethylethanolamine in the cytosol. S-Adenosyl-L-methionine:phosphatidyl-N-methylethanolamine (EC 2.1.1.71), no gene assigned.
- S-Adenosyl-L-methionine + Phosphatidylethanolamine -> S-Adenosyl-homocysteine + H+ + Phosphatidyl-N-methylethanolamine in the cytosol. S-Adenosyl-L-methionine:phosphatidylethanolamine N-methyltransferase (EC 2.1.1.17), no gene assigned.
- S-Adenosyl-L-methionine + Phosphatidyl-N-methylethanolamine <-> S-Adenosyl-homocysteine + Phosphatidyl-N-dimethylethanolamine in the cytosol. S-Adenosyl-L-methionine:phosphatidyl-N-methylethanolamine (EC 2.1.1.71), no gene assigned.